One subsystem of Model Exported from COBRA Toolbox (emilpaulitz/PCM), a genome-scale metabolic model of an organism or community that the file does not name: 4 reactions and 4 genes.

1. ATP:UMP phosphotransferase, EC 2.7.4.14, 2.7.4.22
   Adenosine 5-triphosphate + Uridine 5-phosphate <=> Adenosine 5-diphosphate + Uridine diphosphate  (chloroplast)
   Genes: lcl_JAAGAX010000018.1_prot_KAF2284379.1_1831

2. ATP:CMP phosphotransferase, EC 2.7.4.14, 2.7.4.25
   Adenosine 5-triphosphate + Cytidine 5-monophosphate <=> Adenosine 5-diphosphate + CDP  (chloroplast)
   Note: Imported from aragem model, gpr from Uniprot

3. ATP:CDP phosphotransferase, EC 2.7.4.6
   Adenosine 5-triphosphate + CDP => Adenosine 5-diphosphate + Cytidine triphosphate  (chloroplast)
   Genes: GH714_023802 or lcl_JAAGAX010000005.1_prot_KAF2313454.1_2353 or lcl_JAAGAX010000014.1_prot_KAF2293220.1_352

4. ATP:UDP phosphotransferase, EC 2.7.4.6
   Adenosine 5-triphosphate + Uridine diphosphate => Adenosine 5-diphosphate + Uridine triphosphate  (chloroplast)
   Genes: GH714_023802 or lcl_JAAGAX010000005.1_prot_KAF2313454.1_2353 or lcl_JAAGAX010000014.1_prot_KAF2293220.1_352

Genes: GH714_023802, lcl_JAAGAX010000005.1_prot_KAF2313454.1_2353, lcl_JAAGAX010000014.1_prot_KAF2293220.1_352, lcl_JAAGAX010000018.1_prot_KAF2284379.1_1831

Subsystem: MetaCyc:pyrimidine ribonucleotides interconversion